Vitamin B12 metabolism in Homo sapiens
Subsystem of blankName (saracardoso/Metabolic_Models), a genome-scale metabolic model of Homo sapiens. It holds 3 reactions and 2 genes.

1. MAR08613
   2 aquacob(III)alamin + NADH => 2 cob(II)alamin + H+ + 2 H2O + NAD+  (cytosol)
   Rhea 24474, 24472; KEGG R00097; MetaNetX MNXR96475

2. MAR08615, EC 2.5.1.17
   cob(II)alamin + NADH <=> cob(I)alamin + H+ + NAD+  (mitochondria)
   Genes: MMAB or MMAA
   KEGG R01492; MetaNetX MNXR106387

3. MAR08616, EC 2.5.1.17
   ATP + cob(I)alamin + H+ <=> cobamide-coenzyme + triphosphate  (mitochondria)
   Genes: MMAB or MMAA
   KEGG R01492; MetaNetX MNXR96476

Genes: MMAB, MMAA